One subsystem of Path2Models BMID000000140626, a genome-scale metabolic model of Ethanoligenens harbinense (strain DSM 18485 / JCM 12961 / CGMCC 1.5033 / YUAN-3): 5 reactions and 10 genes.
The model assigns no subsystems; reactions are grouped by the KEGG pathway of their KEGG reaction, so a group may be only a fragment of its pathway. Arrows are two-way because the pipeline did not curate directions.

reaction | equation | compartment | EC | gene rule | PMID
ATP:D-glucose 6-phosphotransferase | H(+) + beta-D-glucose 6-phosphate(2-) + ADP <-> ATP + D-glucopyranose | intracellular | 2.7.1.1, 2.7.1.2 | Ethha_0742 or Ethha_1341 | -
dTDP-6-deoxy-L-talose:NADP+ 4-oxidoreductase | H(+) + dTDP-4-dehydro-6-deoxy-L-mannose(2-) + NADPH <-> NADP(+) + dTDP-6-deoxy-beta-L-mannose | intracellular | 1.1.1.133, 1.1.1.134 | Ethha_1539 or MetaCyc_GIWT_1576_MONOMER | -
dTDP-4-dehydro-6-deoxy-D-glucose 3,5-epimerase | dTDP-4-dehydro-6-deoxy-L-mannose(2-) <-> dTDP-4-dehydro-6-deoxy-alpha-D-glucose | intracellular | 5.1.3.13 | Ethha_1538 or MetaCyc_GIWT_1575_MONOMER | -
dTDPglucose 4,6-hydro-lyase | H2O + dTDP-4-dehydro-6-deoxy-alpha-D-glucose <-> dTDP-alpha-D-glucose | intracellular | 4.2.1.46 | Ethha_1537 or MetaCyc_GIWT_1574_MONOMER | -
dTTP:alpha-D-glucose-1-phosphate thymidylyltransferase | H(+) + diphosphate(3-) + dTDP-alpha-D-glucose <-> H(+) + dTTP(3-) + alpha-D-glucose 1-phosphate(2-) | intracellular | 2.7.7.24, 2.7.7.33 | Ethha_1541 or MetaCyc_GIWT_1578_MONOMER | -

Subsystem: Streptomycin biosynthesis